Cardiolipin Biosynthesis CL(18:2(9Z,12Z)/18:0/22:5(7Z,10Z,13Z,16Z,19Z)/22:5(7Z,10Z,13Z,16Z,19Z)) (SMP0029331, PW030208)

Organism: Homo sapiens
Category: Metabolic

Description
Cardiolipin (CL) is an important component of the inner mitochondrial membrane where it constitutes about 20% of the total lipid composition. It is essential for the optimal function of numerous enzymes that are involved in mitochondrial energy metabolism. (Wikipedia) Cardiolipin biosynthesis occurs mainly in the mitochondria, but there also exists an alternative synthesis route for CDP-diacylglycerol that takes place in the endoplasmic reticulum. This second route may supplement this pathway. All membrane-localized enzymes are coloured dark green in the image. First, dihydroxyacetone phosphate (or glycerone phosphate) from glycolysis is used by the cytosolic enzyme glycerol-3-phosphate dehydrogenase [NAD(+)] to synthesize sn-glycerol 3-phosphate. Second, the mitochondrial outer membrane enzyme glycerol-3-phosphate acyltransferase esterifies an acyl-group to the sn-1 position of sn-glycerol 3-phosphate to form 1-acyl-sn-glycerol 3-phosphate (lysophosphatidic acid or LPA). Third, the enzyme 1-acyl-sn-glycerol-3-phosphate acyltransferase converts LPA into phosphatidic acid (PA or 1,2-diacyl-sn-glycerol 3-phosphate) by esterifying an acyl-group to the sn-2 position of the glycerol backbone. PA is then transferred to the inner mitochondrial membrane to continue cardiolipin synthesis. Fourth, magnesium-dependent phosphatidate cytidylyltransferase catalyzes the conversion of PA into CDP-diacylglycerol. Fifth, CDP-diacylglycerol--glycerol-3-phosphate 3-phosphatidyltransferase synthesizes phosphatidylglycerophosphate (PGP). Sixth, phosphatidylglycerophosphatase and protein-tyrosine phosphatase dephosphorylates PGP to form phosphatidylglycerol (PG). Last, cardiolipin synthase catalyzes the synthesis of cardiolipin by transferring a phosphatidyl group from a second CDP-diacylglycerol to PG. It requires a divalent metal cation cofactor.

Steps
1. NADH + Dihydroxyacetone phosphate + Hydrogen Ion => NAD + Glycerol 3-phosphate; catalysed by Glycerol-3-phosphate dehydrogenase [NAD(+)], cytoplasmic (GPD1)
2. Linoleoyl-CoA + Glycerol 3-phosphate => Coenzyme A + LPA(18:2(9Z,12Z)/0:0); catalysed by Glycerol-3-phosphate acyltransferase 1, mitochondrial (GPAM)
3. Stearoyl-CoA + LPA(18:2(9Z,12Z)/0:0) => Coenzyme A + PA(18:2(9Z,12Z)/18:0); catalysed by 1-acyl-sn-glycerol-3-phosphate acyltransferase epsilon (AGPAT5)
4. Cytidine triphosphate + PA(18:2(9Z,12Z)/18:0) => CDP-DG(18:2(9Z,12Z)/18:0) + Pyrophosphate; catalysed by Phosphatidate cytidylyltransferase 2 (CDS2); EC 2.7.7.41
5. CDP-DG(18:2(9Z,12Z)/18:0) + Glycerol 3-phosphate => Cytidine monophosphate + PGP(18:2(9Z,12Z)/18:0); catalysed by CDP-diacylglycerol--glycerol-3-phosphate 3-phosphatidyltransferase, mitochondrial (PGS1); EC 2.7.8.5
6. Water + PGP(18:2(9Z,12Z)/18:0) => PG(18:2(9Z,12Z)/18:0) + Phosphate; catalysed by Phosphatidylglycerophosphatase and protein-tyrosine phosphatase 1 (PTPMT1)
7. PG(18:2(9Z,12Z)/18:0) + CDP-DG(22:5(7Z,10Z,13Z,16Z,19Z)/22:5(7Z,10Z,13Z,16Z,19Z)) => Cytidine monophosphate + CL(18:2(9Z,12Z)/18:0/22:5(7Z,10Z,13Z,16Z,19Z)/22:5(7Z,10Z,13Z,16Z,19Z)); catalysed by Cardiolipin synthase (CRLS1)

Linked pathways
Glycolysis via Dihydroxyacetone phosphate

Proteins
Phosphatidate cytidylyltransferase 2 (CDS2, O95674); Cardiolipin synthase (CRLS1, Q9UJA2); CDP-diacylglycerol--glycerol-3-phosphate 3-phosphatidyltransferase, mitochondrial (PGS1, Q32NB8); Glycerol-3-phosphate acyltransferase 1, mitochondrial (GPAM, Q9HCL2); Glycerol-3-phosphate dehydrogenase [NAD(+)], cytoplasmic (GPD1, P21695); Phosphatidylglycerophosphatase and protein-tyrosine phosphatase 1 (PTPMT1, Q8WUK0); 1-acyl-sn-glycerol-3-phosphate acyltransferase epsilon (AGPAT5, Q9NUQ2)

Metabolites
CDP-DG(18:2(9Z,12Z)/18:0); CDP-DG(22:5(7Z,10Z,13Z,16Z,19Z)/22:5(7Z,10Z,13Z,16Z,19Z)); CL(18:2(9Z,12Z)/18:0/22:5(7Z,10Z,13Z,16Z,19Z)/22:5(7Z,10Z,13Z,16Z,19Z)); Coenzyme A; Cytidine monophosphate; Cytidine triphosphate; Dihydroxyacetone phosphate; Glycerol 3-phosphate; Hydrogen Ion; LPA(18:2(9Z,12Z)/0:0); Linoleoyl-CoA; NAD; NADH; PA(18:2(9Z,12Z)/18:0); PG(18:2(9Z,12Z)/18:0); PGP(18:2(9Z,12Z)/18:0); Phosphate; Pyrophosphate; Stearoyl-CoA; Water

References
PMID 16678169, PMID 21173190, PMID 22409430, PMID 18238778, PMID 16460752, PMID 24549054, PMID 7772607, PMID 14702039, PMID 17974005